Glycolysis / Gluconeogenesis in Bacteroides caccae
Subsystem of 47678.0 (lanl/friendlyNets), a genome-scale metabolic model of Bacteroides caccae. It holds 14 reactions and 18 genes.
The model file names no subsystems; reactions are grouped by the subsystem or pathway that their identifiers have in BiGG, VMH, KEGG or MetaCyc, so a group may be only a fragment of its pathway.

- Oxaloacetate + ATP → CO2 + Phosphoenolpyruvate + ADP in the cytosol. ATP:oxaloacetate carboxy-lyase (transphosphorylating;phosphoenolpyruvate-forming) (EC 4.1.1.49), encoded by QQT78580.1.
- 2-Phospho-D-glycerate ⇌ H2O + Phosphoenolpyruvate in the cytosol. 2-phospho-D-glycerate hydro-lyase (phosphoenolpyruvate-forming) (EC 4.2.1.11), encoded by QQT77355.1.
- ATP + Pyruvate → ADP + Phosphoenolpyruvate + H+ in the cytosol. ATP:pyruvate 2-O-phosphotransferase (EC 2.7.1.40), encoded by QQT78522.1.
- NAD + Phosphate + Glyceraldehyde3-phosphate ⇌ 1,3-Bisphospho-D-glycerate + NADH + H+ in the cytosol. D-Glyceraldehyde-3-phosphate:NAD+ oxidoreductase(phosphorylating) (EC 1.2.1.12, 1.2.1.59), encoded by QQT77604.1.
- ATP + 3-Phosphoglycerate ⇌ ADP + 1,3-Bisphospho-D-glycerate in the cytosol. ATP:3-phospho-D-glycerate 1-phosphotransferase (EC 2.7.2.3), encoded by QQT79360.1.
- beta-D-Glucose 6-phosphate ⇌ D-fructose-6-phosphate in the cytosol. beta-D-Glucose 6-phosphate ketol-isomerase (EC 5.3.1.9), encoded by QQT79030.1.
- Glyceraldehyde3-phosphate ⇌ Glycerone-phosphate in the cytosol. D-glyceraldehyde-3-phosphate aldose-ketose-isomerase (EC 5.3.1.1), encoded by QQT77849.1.
- 2-Phospho-D-glycerate ⇌ 3-Phosphoglycerate in the cytosol. 2-Phospho-D-glycerate 2,3-phosphomutase (EC 5.4.2.1, 5.4.2.11, 5.4.2.12), encoded by QQT79384.1 or QQT78138.1.
- Pyruvate + TPP + H+ → 2-Hydroxyethyl-ThPP + CO2 in the cytosol. pyruvate:thiamin diphosphate acetaldehydetransferase (decarboxylating) (EC 1.2.4.1, 2.2.1.6, 4.1.1.1), encoded by QQT79066.1 and QQT79065.1.
- Glucose-1-phosphate ⇌ D-glucose-6-phosphate in the cytosol. alpha-D-Glucose 1-phosphate 1,6-phosphomutase (EC 5.4.2.2, 5.4.2.5), encoded by QQT79459.1.
- H2O + NADP + Acetaldehyde ⇌ NADPH + Acetate + 2 H+ in the cytosol. Acetaldehyde:NADP+ oxidoreductase (EC 1.2.1.3, 1.2.1.4, 1.2.1.5), encoded by QQT79744.1.
- Acetate + ATP + CoA → ADP + Phosphate + Acetyl-CoA in the cytosol. Acetate:CoA ligase (ADP-forming) (EC 6.2.1.13), encoded by QQT78500.1.
- ATP + CoA + Acetate → PPi + AMP + Acetyl-CoA + H+ in the cytosol. Acetate:CoA ligase (AMP-forming) (EC 6.2.1.1), encoded by QQT77965.1.
- D-Glucose ⇌ beta-D-Glucose in the cytosol. D-glucose 1-epimerase (EC 5.1.3.3), encoded by QQT77106.1 or QQT77110.1 or QQT78098.1.

Genes: QQT78580.1, QQT78500.1, QQT78522.1, QQT77604.1, QQT79030.1, QQT77849.1, QQT79360.1, QQT79384.1, QQT78138.1, QQT79066.1, QQT79065.1, QQT77355.1, QQT77965.1, QQT79459.1, QQT79744.1, QQT77106.1, QQT77110.1, QQT78098.1